Staphylococcus aureus subsp. aureus str. Newman SEED model (ModelSEED/ProjectNotebooks): Reactions with no subsystem (part 1 of 5)
Organism: Staphylococcus aureus subsp. aureus str. Newman
559 reactions and 344 genes.

1. Lysophospholipase L2 (2-acylglycerophosphoglycerol, n-C18:1) (rxn08851), EC 3.1.1.5
   H2O + 2-Acyl-sn-glycero-3-phosphoglycerol octadec-11-enoyl <-> H+ + Glycerophosphoglycerol + octadecenoate  (cytosol)
   Genes: peg.1176

2. Lysophospholipase L2 (2-acylglycerophosphoglycerol, n-C18:0) (rxn10373), EC 3.1.1.5
   H2O + 2-Acyl-sn-glycero-3-phosphoglycerol octadecanoyl <-> H+ + Glycerophosphoglycerol + ocdca_C18H35O2  (cytosol)
   Genes: peg.1176

3. Lysophospholipase L1 (2-acylglycerophosphoglycerol, n-C12:0) (periplasm) (rxn08810), EC 3.1.1.5
   H2O + 1-Acyl-sn-glycero-3-phosphoglycerol dodecanoyl <-> H+ + ddca + Glycerophosphoglycerol  (cytosol)
   Genes: peg.1176

4. Lysophospholipase L1 (2-acylglycerophosphoethanolamine, n-C12:0) (periplasm) (rxn08803), EC 3.1.1.5
   H2O + 1-Acyl-sn-glycero-3-phosphoethanolamine dodecanoyl <-> H+ + Glycerophosphoethanolamine + ddca  (cytosol)
   Genes: peg.1176

5. Lysophospholipase L2 (2-acylglycerophosphoethanolamine, n-C16:1) (rxn08842), EC 3.1.1.5
   H2O + 2-Acyl-sn-glycero-3-phosphoethanolamine hexadec-9-enoyl <-> H+ + Glycerophosphoethanolamine + hexadecenoate  (cytosol)
   Genes: peg.1176

6. Lysophospholipase L1 (2-acylglycerophosphoethanolamine, n-C16:1) (periplasm) (rxn08807), EC 3.1.1.5
   H2O + 1-Acyl-sn-glycero-3-phosphoethanolamine hexadec-9-enoyl <-> H+ + Glycerophosphoethanolamine + hexadecenoate  (cytosol)
   Genes: peg.1176

7. Lysophospholipase L1 (2-acylglycerophosphoethanolamine, n-C18:1) (periplasm) (rxn08809), EC 3.1.1.5
   H2O + L-2-Lysophosphatidylethanolamine <-> H+ + Glycerophosphoethanolamine + octadecenoate  (cytosol)
   Genes: peg.1176

8. Lysophospholipase L2 (2-acylglycerophosphoethanolamine, n-C18:1) (rxn08844), EC 3.1.1.5
   H2O + 2-Acyl-sn-glycero-3-phosphoethanolamine octadec-11-enoyl <-> H+ + Glycerophosphoethanolamine + octadecenoate  (cytosol)
   Genes: peg.1176

9. Lysophospholipase L1 (2-acylglycerophosphoethanolamine, n-C14:1) (periplasm) (rxn08805), EC 3.1.1.5
   H2O + 1-Acyl-sn-glycero-3-phosphoethanolamine tetradec-7-enoyl <-> H+ + Glycerophosphoethanolamine + tetradecenoate  (cytosol)
   Genes: peg.1176

10. Lysophospholipase L2 (2-acylglycerophosphoethanolamine, n-C14:1) (rxn08840), EC 3.1.1.5
   H2O + 2-Acyl-sn-glycero-3-phosphoethanolamine tetradec-7-enoyl <-> H+ + Glycerophosphoethanolamine + tetradecenoate  (cytosol)
   Genes: peg.1176

11. Lysophospholipase L2 (2-acylglycerophosphoethanolamine, n-C18:0) (rxn10372), EC 3.1.1.5
   H2O + 2-Acyl-sn-glycero-3-phosphoethanolamine (n-C18:0) <-> H+ + Glycerophosphoethanolamine + ocdca_C18H35O2  (cytosol)
   Genes: peg.1176

12. Lysophospholipase L1 (2-acylglycerophosphoethanolamine, n-C16:0) (periplasm) (rxn08806), EC 3.1.1.5
   H2O + 1-Acyl-sn-glycero-3-phosphoethanolamine hexadecanoyl <-> H+ + Palmitate + Glycerophosphoethanolamine  (cytosol)
   Genes: peg.1176

13. Lysophospholipase L1 (2-acylglycerophosphoglycerol, n-C16:0) (periplasm) (rxn08813), EC 3.1.1.5
   H2O + 1-Acyl-sn-glycero-3-phosphoglycerol hexadecanoyl <-> H+ + Palmitate + Glycerophosphoglycerol  (cytosol)
   Genes: peg.1176

14. Lysophospholipase L2 (2-acylglycerophosphotidate, n-C16:0) (rxn08820), EC 3.1.1.5
   H2O + 2-hexadecanoyl-sn-glycerol 3-phosphate <-> H+ + Glycerol-3-phosphate + Palmitate  (cytosol)
   Genes: peg.1176

15. Lysophospholipase L1 (2-acylglycerophosphotidate, n-C16:1) (periplasm) (rxn08800), EC 3.1.1.5
   H2O + 1-hexadec-9-enoyl-sn-glycerol 3-phosphate <-> H+ + Glycerol-3-phosphate + hexadecenoate  (cytosol)
   Genes: peg.1176

16. Lysophospholipase L2 (2-acylglycerophosphotidate, n-C18:1) (rxn08823), EC 3.1.1.5
   H2O + 2-octadec-11-enoyl-sn-glycerol 3-phosphate <-> H+ + Glycerol-3-phosphate + octadecenoate  (cytosol)
   Genes: peg.1176

17. Phosphatidylglycerol synthase (n-C18:0) (rxn09113), EC 2.7.8.5
   Glycerol-3-phosphate + CDP-1,2-dioctadecanoylglycerol <-> CMP + Phosphatidylglycerophosphate dioctadecanoyl  (cytosol)
   Genes: peg.1158

18. Lysophospholipase L1 (2-acylglycerophosphotidate, n-C18:0) (periplasm) (rxn10368), EC 3.1.1.5
   H2O + 1-octadecanoyl-sn-glycerol 3-phosphate <-> H+ + Glycerol-3-phosphate + ocdca_C18H35O2  (cytosol)
   Genes: peg.1176

19. glycerol-3-phosphate acyltransferase (C14:0) (rxn08547), EC 2.3.1.15
   Glycerol-3-phosphate + Myristoyl-ACP -> ACP + 1-tetradecanoyl-sn-glycerol 3-phosphate  (cytosol)
   Genes: peg.1228 and peg.1104

20. 2-methylpropionyl-CoA:[acyl-carrier-protein] transferase (rxn05408), EC 2.3.1.0
   Isobutyryl-CoA + ACP <-> CoA + isobutyryl-ACP  (cytosol)
   Genes: peg.1105

21. 2-methylpropionyl-ACP:malonyl-[acyl-carrier-protein] C-acyltransferase (decarboxylating) (rxn05409), EC 2.3.1.0
   H+ + Malonyl-acyl-carrierprotein- + isobutyryl-ACP -> CO2 + ACP + 4-methyl-3-oxo-pentanoyl-ACP  (cytosol)
   Genes: peg.832 and peg.832 and peg.833

22. 3-methylbutanoyl-CoA:[acyl-carrier-protein] transferase (rxn05383), EC 2.3.1.0
   Isovaleryl-CoA + ACP <-> CoA + isovaleryl-ACP  (cytosol)
   Genes: peg.1105

23. 3-methylbutanoyl-ACP:malonyl-[acyl-carrier-protein] C-acyltransferase (decarboxylating) (rxn05384), EC 2.3.1.0
   H+ + Malonyl-acyl-carrierprotein- + isovaleryl-ACP -> CO2 + ACP + 5-methyl-3-oxo-hexanoyl-ACP  (cytosol)
   Genes: peg.832 and peg.832 and peg.833

24. 14-methyl-pentadecanoyl-ACP:[acyl-carrier-protein] transferase (rxn05456), EC 2.3.1.0
   CoA + 14-methyl-pentadecanoyl-ACP <-> fa6coa + ACP  (cytosol)
   Genes: peg.1105

25. isohexadecanoyl-1-acylglycerol-3-phosphate O-acyltransferase (rxn10219), EC 2.3.1.51
   fa6coa + 1-isohexadecanoyl-sn-glycerol 3-phosphate -> CoA + 1,2-diisohexadecanoyl-sn-glycerol 3-phosphate  (cytosol)
   Genes: peg.1571

26. isohexadecanoyl-phosphatidate cytidylyltransferase (rxn10225), EC 2.7.7.41
   CTP + 1,2-diisohexadecanoyl-sn-glycerol 3-phosphate <-> PPi + CDP-1,2-diisohexadecanoylglycerol  (cytosol)
   Genes: peg.1136

27. isohexadecanoyl-CDPdiacylglycerol:sn-glycerol-3-phosphate 3-phosphatidyltransferase (rxn10264), EC 2.7.8.5
   Glycerol-3-phosphate + CDP-1,2-diisohexadecanoylglycerol <-> CMP + Diisohexadecanoylphosphatidylglycerophosphate  (cytosol)
   Genes: peg.1158

28. isohexadecanoyl-glycerol-3-phosphate O-acyltransferase (rxn10210), EC 2.3.1.15
   Glycerol-3-phosphate + fa6coa -> CoA + 1-isohexadecanoyl-sn-glycerol 3-phosphate  (cytosol)
   Genes: peg.1228 and peg.1104

29. 12-methyl-tridecanoyl-ACP:[acyl-carrier-protein] transferase (rxn05455), EC 2.3.1.0
   CoA + 12-methyl-tridecanoyl-ACP <-> fa1coa + ACP  (cytosol)
   Genes: peg.1105

30. isotetradecanoyl-glycerol-3-phosphate O-acyltransferase (rxn10207), EC 2.3.1.15
   Glycerol-3-phosphate + fa1coa -> CoA + 1-isotetradecanoyl-sn-glycerol 3-phosphate  (cytosol)
   Genes: peg.1228 and peg.1104

31. isotetradecanoyl-1-acylglycerol-3-phosphate O-acyltransferase (rxn10216), EC 2.3.1.51
   fa1coa + 1-isotetradecanoyl-sn-glycerol 3-phosphate -> CoA + 1,2-diisotetradecanoyl-sn-glycerol 3-phosphate  (cytosol)
   Genes: peg.1571

32. isotetradecanoyl-phosphatidate cytidylyltransferase (rxn10222), EC 2.7.7.41
   CTP + 1,2-diisotetradecanoyl-sn-glycerol 3-phosphate <-> PPi + CDP-1,2-diisotetradecanoylglycerol  (cytosol)
   Genes: peg.1136

33. isotetradecanoyl-CDPdiacylglycerol:sn-glycerol-3-phosphate 3-phosphatidyltransferase (rxn10261), EC 2.7.8.5
   Glycerol-3-phosphate + CDP-1,2-diisotetradecanoylglycerol <-> CMP + Diisotetradecanoylphosphatidylglycerophosphate  (cytosol)
   Genes: peg.1158

34. hexadecanoyl-ACP:[acyl-carrier-protein] transferase (rxn05458), EC 2.3.1.2
   CoA + hexadecanoyl-acp <-> Palmitoyl-CoA + ACP  (cytosol)
   Genes: peg.1105

35. palmitoyl-glycerol-3-phosphate O-acyltransferase (rxn10202), EC 2.3.1.15
   Glycerol-3-phosphate + Palmitoyl-CoA -> CoA + 1-hexadecanoyl-sn-glycerol 3-phosphate  (cytosol)
   Genes: peg.1228 and peg.1104

36. Lysophospholipase L1 (2-acylglycerophosphotidate, n-C16:0) (periplasm) (rxn08799), EC 3.1.1.5
   H2O + 1-hexadecanoyl-sn-glycerol 3-phosphate <-> H+ + Glycerol-3-phosphate + Palmitate  (cytosol)
   Genes: peg.1176

37. Lysophospholipase L2 (2-acylglycerophosphotidate, n-C14:0) (rxn08818), EC 3.1.1.5
   H2O + 2-tetradecanoyl-sn-glycerol 3-phosphate <-> H+ + Glycerol-3-phosphate + Myristic acid  (cytosol)
   Genes: peg.1176

38. isoheptadecanoyl-CDPdiacylglycerol:sn-glycerol-3-phosphate 3-phosphatidyltransferase (rxn10259), EC 2.7.8.5
   Glycerol-3-phosphate + CDP-1,2-diisoheptadecanoylglycerol <-> CMP + Diisoheptadecanoylphosphatidylglycerophosphate  (cytosol)
   Genes: peg.1158

39. isoheptadecanoyl-Phosphatidylglycerophosphate phosphohydrolase (rxn10265), EC 3.1.3.27
   H2O + Diisoheptadecanoylphosphatidylglycerophosphate -> Phosphate + H+ + Diisoheptadecanoylphosphatidylglycerol  (cytosol)
   Genes: INITIAL GAP FILLING

40. isoheptadecanoyl-cardiolipin synthase (rxn10337)
   2 Diisoheptadecanoylphosphatidylglycerol <-> Glycerol + Isoheptadecanoylcardiolipin (B. subtilis)  (cytosol)
   Genes: (peg.1195) or (peg.1939)

41. isohexadecanoyl-cardiolipin synthase (rxn10342)
   2 Diisohexadecanoylphosphatidylglycerol <-> Glycerol + Isohexadecanoylcardiolipin (B. subtilis)  (cytosol)
   Genes: (peg.1195) or (peg.1939)

42. isopentadecanoyl-cardiolipin synthase (rxn10340)
   2 Diisopentadecanoylphosphatidylglycerol <-> Glycerol + Isopentadecanoylcardiolipin (B. subtilis)  (cytosol)
   Genes: (peg.1195) or (peg.1939)

43. isotetradecanoyl-cardiolipin synthase (rxn10339)
   2 Diisotetradecanoylphosphatidylglycerol <-> Glycerol + Isotetradecanoylcardiolipin (B. subtilis)  (cytosol)
   Genes: (peg.1195) or (peg.1939)

44. palmitoyl-cardiolipin synthase (rxn10334)
   2 Phosphatidylglycerol dihexadecanoyl <-> Glycerol + Palmitoylcardiolipin (B. subtilis)  (cytosol)
   Genes: (peg.1195) or (peg.1939)

45. Glycerophosphodiester phosphodiesterase (Glycerophosphoglycerol) (rxn08669), EC 3.1.4.46
   H2O + Glycerophosphoglycerol <-> Glycerol-3-phosphate + Glycerol  (cytosol)
   Genes: (peg.164) or (peg.954) or (peg.810)

46. isopentadecanoyl-glycerol-3-phosphate O-acyltransferase (rxn10208), EC 2.3.1.15
   Glycerol-3-phosphate + fa3coa -> CoA + 1-isopentadecanoyl-sn-glycerol 3-phosphate  (cytosol)
   Genes: peg.1228 and peg.1104

47. isopentadecanoyl-1-acylglycerol-3-phosphate O-acyltransferase (rxn10217), EC 2.3.1.51
   fa3coa + 1-isopentadecanoyl-sn-glycerol 3-phosphate -> CoA + 1,2-diisopentadecanoyl-sn-glycerol 3-phosphate  (cytosol)
   Genes: peg.1571

48. isopentadecanoyl-phosphatidate cytidylyltransferase (rxn10223), EC 2.7.7.41
   CTP + 1,2-diisopentadecanoyl-sn-glycerol 3-phosphate <-> PPi + CDP-1,2-diisopentadecanoylglycerol  (cytosol)
   Genes: peg.1136

49. isopentadecanoyl-CDPdiacylglycerol:sn-glycerol-3-phosphate 3-phosphatidyltransferase (rxn10262), EC 2.7.8.5
   Glycerol-3-phosphate + CDP-1,2-diisopentadecanoylglycerol <-> CMP + Diisopentadecanoylphosphatidylglycerophosphate  (cytosol)
   Genes: peg.1158

50. Phosphatidylglycerol synthase (n-C12:0) (rxn09108), EC 2.7.8.5
   Glycerol-3-phosphate + CDP-1,2-didodecanoylglycerol <-> CMP + Phosphatidylglycerophosphate didodecanoyl  (cytosol)
   Genes: peg.1158

51. anteisoheptadecanoyl-glycerol-3-phosphate O-acyltransferase (rxn10206), EC 2.3.1.15
   Glycerol-3-phosphate + fa12coa -> CoA + 1-anteisoheptadecanoyl-sn-glycerol 3-phosphate  (cytosol)
   Genes: peg.1228 and peg.1104

52. anteisoheptadecanoyl-1-acylglycerol-3-phosphate O-acyltransferase (rxn10215), EC 2.3.1.51
   fa12coa + 1-anteisoheptadecanoyl-sn-glycerol 3-phosphate -> CoA + 1,2-dianteisoheptadecanoyl-sn-glycerol 3-phosphate  (cytosol)
   Genes: peg.1571

53. anteisoheptadecanoyl-phosphatidate cytidylyltransferase (rxn10221), EC 2.7.7.41
   CTP + 1,2-dianteisoheptadecanoyl-sn-glycerol 3-phosphate <-> PPi + CDP-1,2-dianteisoheptadecanoylglycerol  (cytosol)
   Genes: peg.1136

54. anteisoheptadecanoyl-CDPdiacylglycerol-serine O-phosphatidyltransferase (rxn10227), EC 2.7.8.8
   L-Serine + CDP-1,2-dianteisoheptadecanoylglycerol -> CMP + H+ + Dianteisoheptadecanoylphosphatidylserine  (cytosol)
   Genes: INITIAL GAP FILLING

55. anteisoheptadecanoyl-phosphatidylserine decarboxylase (rxn10233), EC 4.1.1.65
   2 H+ + Dianteisoheptadecanoylphosphatidylserine <-> CO2 + Dianteisoheptadecanoylphosphatidylethanolamine  (cytosol)
   Genes: INITIAL GAP FILLING

56. Biomass (bio00012)
   40 H2O + 2.09e-06 ATP + 1.59e-06 NAD + 1.42e-06 NADP + 1.38e-06 CoA + 5.97e-06 PPi + 1.34e-06 FAD + 4.27e-06 Pyridoxal phosphate + 2.63e-06 S-Adenosyl-L-methionine + 3.04e-06 AMP + 1.71e-06 Heme + 1.911e-05 Mn2+ + 2.38e-06 GDP + 1.644e-05 Zn2+ + 2.02e-06 GTP + 3.43e-06 GSH + 3.26e-06 CMP + 1.095e-05 Sulfate + 2.19e-06 CTP + 2.48e-06 TPP + 1.668e-05 Cu2+ + 2.628e-05 Ca2+ + 2.37e-06 Tetrahydrofolate + 2.62e-06 CDP + 3.003e-05 Cl- + 1.168e-05 Putrescine + 2.9e-06 GMP + 1.781e-05 Co2+ + 6.7e-07 Calomide + 2.23e-06 10-Formyltetrahydrofolate + 2.695e-05 K+ + 2.8e-06 Riboflavin + 4.379e-05 Mg + 7.1e-06 Spermidine + 2.3e-06 5-Methyltetrahydrofolate + 1.16e-06 Siroheme + 1.14e-06 Bactoprenyl diphosphate + 1.877e-05 Fe2+ + 1.877e-05 fe3 + 1.26e-06 hemeO + 1.12e-06 tcam + 0.026 DNA + 0.0655 mRNA + 0.528 Protein + 2.94e-06 ACP + 1.46e-06 2-Demethylmenaquinone 8 + 1.46e-06 Menaquinone 8 + 1.13e-05 phosphatidylethanolamine dioctadecanoyl + 1.09e-05 Phosphatidylglycerol dioctadecanoyl + 1.44e-06 Ubiquinone-8 + 1.63e-06 Heme D + 7.56e-06 Peptidoglycan polymer (n subunits) + 1.79e-06 glycerol teichoic acid (n=45), linked, unsubstituted + 1.3e-06 glycerol teichoic acid (n=45), linked, D-ala substituted + 9.57e-07 glycerol teichoic acid (n=45), linked, glucose substituted + 1.17e-05 Diisoheptadecanoylphosphatidylethanolamine + 1.17e-05 Dianteisoheptadecanoylphosphatidylethanolamine + 1.13e-05 Diisoheptadecanoylphosphatidylglycerol + 1.13e-05 Dianteisoheptadecanoylphosphatidylglycerol + 3.24e-06 Stearoyllipoteichoic acid (n=24), linked, unsubstituted + 3.26e-06 Isoheptadecanoyllipoteichoic acid (n=24), linked, unsubstituted + 3.26e-06 Anteisoheptadecanoyllipoteichoic acid (n=24), linked, unsubstituted + 1.76e-06 Stearoyllipoteichoic acid (n=24), linked, glucose substituted + 1.77e-06 Isoheptadecanoyllipoteichoic acid (n=24), linked, glucose substituted + 1.77e-06 Anteisoheptadecanoyllipoteichoic acid (n=24), linked, glucose substituted + 1.58e-06 Stearoyllipoteichoic acid (n=24), linked, N-acetyl-D-glucosamine + 1.58e-06 Isoheptadecanoyllipoteichoic acid (n=24), linked, N-acetyl-D-glucosamine + 1.58e-06 Anteisoheptadecanoyllipoteichoic acid (n=24), linked, N-acetyl-D-glucosamine + 2.37e-06 Stearoyllipoteichoic acid (n=24), linked, D-alanine substituted + 2.38e-06 Isoheptadecanoyllipoteichoic acid (n=24), linked, D-alanine substituted + 2.38e-06 Anteisoheptadecanoyllipoteichoic acid (n=24), linked, D-alanine substituted + 5.78e-06 Stearoylcardiolipin (B. subtilis) + 6.01e-06 Isoheptadecanoylcardiolipin (B. subtilis) + 6.01e-06 Anteisoheptadecanoylcardiolipin (B. subtilis) <-> 40 ADP + 40 Phosphate + 40 H+ + 6.7e-07 Dimethylbenzimidazole + 6.7e-07 Cobinamide + Biomass + 2.94e-06 apo-ACP + 1.1607e-05 Peptidoglycan polymer (n-1 subunits)  (cytosol)
   Genes: GRAM POSITIVE BOF

57. Teichoic acid (glucose substituted) export (rxn10195), EC 3.6.3.40
   Prenol-45n teichoic acid-glucose substituted + Peptidoglycan polymer (n-1 subunits) <-> Undecaprenylphosphate + glycerol teichoic acid (n=45), linked, glucose substituted  (cytosol)
   Genes: (peg.597 and peg.597 and peg.598) or (peg.1706 and peg.1707 and peg.597 and peg.598) or (peg.597 and peg.1706) or (peg.1706 and peg.1707 and peg.1706)

58. UDPMurAc(oyl-L-Ala-D-gamma-Glu-L-Lys-D-Ala-D-Ala):undecaprenyl- (rxn03904), EC 2.7.8.13
   Undecaprenylphosphate + UDP-N-acetylmuramoyl-L-alanyl-D-glutamyl-6-carboxy-L-lysyl-D-alanyl- D-alanine <-> UMP + Undecaprenyl-diphospho-N-acetylmuramoyl-L-alanyl-D-glutamyl-meso-2-6-diaminopimeloyl-D-alanyl-D-alanine  (cytosol)
   Genes: peg.1060

59. dCTP:uridine 5'-phosphotransferase (rxn01674), EC 2.7.1.48
   Uridine + dCTP <-> UMP + dCDP  (cytosol)
   Genes: peg.1467

60. dGTP:uridine 5'-phosphotransferase (rxn01370), EC 2.7.1.48
   dGTP + Uridine <-> UMP + dGDP  (cytosol)
   Genes: peg.1467

61. ITP:uridine 5'-phosphotransferase (rxn00715), EC 2.7.1.48
   ITP + Uridine <-> IDP + UMP  (cytosol)
   Genes: peg.1467

62. ITP:cytidine 5'-phosphotransferase (rxn00707), EC 2.7.1.48
   ITP + Cytidine <-> CMP + IDP  (cytosol)
   Genes: peg.1467

63. UTP:uridine 5'-phosphotransferase (rxn00712), EC 2.7.1.48
   UTP + Uridine <-> UDP + UMP  (cytosol)
   Genes: peg.1467

64. dUTP:uridine 5'-phosphotransferase (rxn01679), EC 2.7.1.48
   Uridine + dUTP <-> UMP + dUDP  (cytosol)
   Genes: peg.1467

65. dATP:uridine 5'-phosphotransferase (rxn01129), EC 2.7.1.48
   dATP + Uridine <-> UMP + dADP  (cytosol)
   Genes: peg.1467

66. UDPMurAc(oyl-L-Ala-D-gamma-Glu-L-Lys-D-Ala-D-Ala):undecaprenyl- (rxn03903), EC 2.7.8.13
   Undecaprenylphosphate + UDPMurAc(oyl-L-Ala-D-gamma-Glu-L-Lys-D-Ala-D-Ala) <-> UMP + MurAc(oyl-L-Ala-D-gamma-Glu-L-Lys-D-Ala-D-Ala)-diphospho- undecaprenol  (cytosol)
   Genes: peg.1060

67. dTTP:uridine 5'-phosphotransferase (rxn01516), EC 2.7.1.48
   Uridine + TTP <-> UMP + dTDP  (cytosol)
   Genes: peg.1467

68. ATP:uridine 5'-phosphotransferase (rxn00709), EC 2.7.1.48
   ATP + Uridine <-> ADP + UMP  (cytosol)
   Genes: peg.1467

69. UDP-N-acetylglucosamine:undecaprenylphosphate N-acetylglucosamine -1-phosphate transferase (rxn08040), EC 2.7.8.33
   UDP-N-acetylglucosamine + Undecaprenylphosphate <-> UMP + Undecaprenyl diphospho N-acetyl-glucosamine  (cytosol)
   Genes: peg.702

70. GTP:uridine 5'-phosphotransferase (rxn00713), EC 2.7.1.48
   GTP + Uridine <-> GDP + UMP  (cytosol)
   Genes: peg.1467

71. UDP-N-acetyl-D-mannosamine:N-acetyl-beta-D- (rxn03852), EC 2.4.1.187
   UDP-N-acetyl-D-mannosamine + Undecaprenyl diphospho N-acetyl-glucosamine <-> UDP + N-Acetyl-beta-D-mannosaminyl-1,4-N-acetyl-D- glucosaminyldiphosphoundecaprenol  (cytosol)
   Genes: peg.596

72. CDP-glycerol:poly(glycerophosphate) glycerophosphotransferase (rxn10192), EC 2.7.8.12
   45 CDPglycerol + N-Acetyl-beta-D-mannosaminyl-1,4-N-acetyl-D- glucosaminyldiphosphoundecaprenol <-> 45 CMP + Prenol-45n teichoic acid  (cytosol)
   Genes: peg.599

73. Poly(glycerol-phosphate) alpha-glucosyltransferase (rxn10193), EC 2.4.1.52
   45 UDP-glucose + Prenol-45n teichoic acid <-> 45 UDP + Prenol-45n teichoic acid-glucose substituted  (cytosol)
   Genes: (peg.528) or (peg.877)

74. Teichoic acid (unsubstituted) export (rxn10194), EC 3.6.3.40
   Prenol-45n teichoic acid + Peptidoglycan polymer (n-1 subunits) <-> Undecaprenylphosphate + glycerol teichoic acid (n=45), linked, unsubstituted  (cytosol)
   Genes: (peg.597 and peg.597 and peg.598) or (peg.1706 and peg.1707 and peg.597 and peg.598) or (peg.597 and peg.1706) or (peg.1706 and peg.1707 and peg.1706)

75. Teichoic acid (D-alanine substituted) export (rxn10196), EC 3.6.3.40
   Prenol-45n teichoic acid-alanine substituted + Peptidoglycan polymer (n-1 subunits) <-> Undecaprenylphosphate + glycerol teichoic acid (n=45), linked, D-ala substituted  (cytosol)
   Genes: (peg.597 and peg.597 and peg.598) or (peg.1706 and peg.1707 and peg.597 and peg.598) or (peg.597 and peg.1706) or (peg.1706 and peg.1707 and peg.1706)

76. D-alanine-poly(phosphoribitol) ligase (rxn10191), EC 6.1.1.13
   45 ATP + 45 D-Alanine + Prenol-45n teichoic acid -> 45 PPi + 45 AMP + Prenol-45n teichoic acid-alanine substituted  (cytosol)
   Genes: peg.783 and peg.784 and peg.785 and peg.786 and peg.783 and peg.784 and peg.783 and peg.783 and peg.784 and peg.785

77. NAD kinase (dTTP) (rxn10060), EC 2.7.1.23
   NAD + TTP <-> NADP + dTDP  (cytosol)
   Genes: peg.854

78. dTTP:cytidine 5'-phosphotransferase (rxn01515), EC 2.7.1.48
   TTP + Cytidine <-> CMP + dTDP  (cytosol)
   Genes: peg.1467

79. UDP-N-acetylglucosamine-N-acetylmuramyl-(pentapeptide)pyrophosphoryl-undecaprenol N-acetylglucosamine transferase (rxn03933), EC 2.4.1.227
   UDP-N-acetylglucosamine + MurAc(oyl-L-Ala-D-gamma-Glu-L-Lys-D-Ala-D-Ala)-diphospho- undecaprenol <-> UDP + Undecaprenyl-diphospho-N-acetylmuramoyl-(N-acetylglucosamine)-L-alanyl-gamma-D-glutamyl-L-lysyl-D-alanyl-D-alanine  (cytosol)
   Genes: peg.1287

80. Undecaprenyl-diphospho-N-acetylmuramoyl-(N-acetylglucosamine)- (rxn03407), EC 6.3.1.2
   ATP + NH3 + Undecaprenyl-diphospho-N-acetylmuramoyl-(N-acetylglucosamine)-L-alanyl-gamma-D-glutamyl-L-lysyl-D-alanyl-D-alanine -> ADP + Phosphate + H+ + Undecaprenyl-diphospho-N-acetylmuramoyl-(N-acetylglucosamine)-L-alanyl-D-isoglutaminyl-L-lysyl-D-alanyl-D-alanine  (cytosol)
   Genes: peg.1183

81. guanylate kinase (GMP:dATP) (rxn09562), EC 2.7.4.8
   dATP + GMP <-> GDP + dADP  (cytosol)
   Genes: peg.1084

82. dATP:cytidine 5'-phosphotransferase (rxn01128), EC 2.7.1.48
   dATP + Cytidine <-> CMP + dADP  (cytosol)
   Genes: peg.1467

83. ATP:nucleoside-diphosphate phosphatransferase (rxn00839), EC 2.7.4.6
   ATP + dADP <-> ADP + dATP  (cytosol)
   Genes: peg.1335

84. DNA synthesis (rxn05294)
   0.884 dATP + 0.6692 dGTP + 0.6684 dCTP + 0.8807 TTP <-> 3.1023 PPi + DNA  (cytosol)
   Genes: (peg.5 and peg.6 and peg.5 and peg.1422 and peg.1528 and peg.15 and peg.1445 and peg.1139 and peg.1109 and peg.1361 and peg.1947 and peg.448 and peg.1361 and peg.1362 and peg.1229 and peg.1 and peg.1125 and peg.1791 and peg.1792 and peg.442 and peg.1 and peg.2 and peg.1087 and peg.1339 and peg.1791 and peg.1229 and peg.1230) or (peg.5 and peg.6 and peg.5 and peg.1422 and peg.1528 and peg.15 and peg.1445 and peg.1548 and peg.1109 and peg.1361 and peg.1947 and peg.448 and peg.1361 and peg.1362 and peg.1229 and peg.1 and peg.1125 and peg.1791 and peg.1792 and peg.442 and peg.1 and peg.2 and peg.1087 and peg.1339 and peg.1791 and peg.1229 and peg.1230) or (peg.5 and peg.6 and peg.5 and peg.1422 and peg.1528 and peg.15 and peg.1445 and peg.1139 and peg.1109 and peg.1361 and peg.361 and peg.448 and peg.1361 and peg.1362 and peg.1229 and peg.1 and peg.1125 and peg.1791 and peg.1792 and peg.442 and peg.1 and peg.2 and peg.1087 and peg.1339 and peg.1791 and peg.1229 and peg.1230) or (peg.5 and peg.6 and peg.5 and peg.1422 and peg.1528 and peg.15 and peg.1445 and peg.1548 and peg.1109 and peg.1361 and peg.361 and peg.448 and peg.1361 and peg.1362 and peg.1229 and peg.1 and peg.1125 and peg.1791 and peg.1792 and peg.442 and peg.1 and peg.2 and peg.1087 and peg.1339 and peg.1791 and peg.1229 and peg.1230)

85. dUTP:cytidine 5'-phosphotransferase (rxn01706), EC 2.7.1.48
   dUTP + Cytidine <-> CMP + dUDP  (cytosol)
   Genes: peg.1467

86. ATP:nucleoside-diphosphate phosphatransferase (rxn01353), EC 2.7.4.6
   ATP + dGDP <-> ADP + dGTP  (cytosol)
   Genes: peg.1335

87. dGTP:cytidine 5'-phosphotransferase (rxn01510), EC 2.7.1.48
   dGTP + Cytidine <-> CMP + dGDP  (cytosol)
   Genes: peg.1467

88. dCTP:cytidine 5'-phosphotransferase (rxn01705), EC 2.7.1.48
   dCTP + Cytidine <-> CMP + dCDP  (cytosol)
   Genes: peg.1467

89. UDP-N-acetylglucosamine-N-acetylmuramyl-(pentapeptide)pyrophosphoryl-undecaprenol N-acetylglucosamine transferase (rxn03408), EC 2.4.1.227
   UDP-N-acetylglucosamine + Undecaprenyl-diphospho-N-acetylmuramoyl-L-alanyl-D-glutamyl-meso-2-6-diaminopimeloyl-D-alanyl-D-alanine <-> UDP + Undecaprenyl-diphospho-N-acetylmuramoyl--N-acetylglucosamine-L-ala-D-glu-meso-2-6-diaminopimeloyl-D-ala-D-ala  (cytosol)
   Genes: peg.1287

90. Peptidoglycan subunit synthesis (rxn10199)
   Undecaprenyl-diphospho-N-acetylmuramoyl--N-acetylglucosamine-L-ala-D-glu-meso-2-6-diaminopimeloyl-D-ala-D-ala + Peptidoglycan polymer (n-1 subunits) <-> Bactoprenyl diphosphate + Peptidoglycan polymer (n subunits)  (cytosol)
   Genes: (peg.1574) or (peg.1318)

91. Undecaprenyl-diphospho-N-acetylmuramoyl-(N-acetylglucosamine)- (rxn03409), EC 6.3.1.2
   ATP + NH3 + Undecaprenyl-diphospho-N-acetylmuramoyl--N-acetylglucosamine-L-ala-D-glu-meso-2-6-diaminopimeloyl-D-ala-D-ala -> ADP + Phosphate + H+ + Undecaprenyl-diphospho-N-acetylmuramoyl-(N-acetylglucosamine)-L-alanyl-D-glutaminyl-meso-2,6-diaminopimeloyl-D-alanyl-D-alanine  (cytosol)
   Genes: peg.1183

92. Anteisobranched phosphatidylethanolamine synthesis (rxn12467)
   0.0006954 Dianteisoheptadecanoylphosphatidylethanolamine + 0.0007541 Dianteisopentadecanoylphosphatidylethanolamine <-> Anteisobranched phosphatidylethanolamine  (cytosol)
   Genes: UNIVERSAL

93. anteisoheptadecanoyl-CDPdiacylglycerol:sn-glycerol-3-phosphate 3-phosphatidyltransferase (rxn10260), EC 2.7.8.5
   Glycerol-3-phosphate + CDP-1,2-dianteisoheptadecanoylglycerol <-> CMP + Dianteisoheptadecanoylphosphatidylglycerophosphate  (cytosol)
   Genes: peg.1158

94. anteisoheptadecanoyl-Phosphatidylglycerophosphate phosphohydrolase (rxn10266), EC 3.1.3.27
   H2O + Dianteisoheptadecanoylphosphatidylglycerophosphate -> Phosphate + H+ + Dianteisoheptadecanoylphosphatidylglycerol  (cytosol)
   Genes: INITIAL GAP FILLING

95. Anteisobranched phosphatidylglycerol synthesis (rxn12470)
   0.0006676 Dianteisoheptadecanoylphosphatidylglycerol + 0.0007215 Dianteisopentadecanoylphosphatidylglycerol <-> Anteisobranched phosphatidylglycerol  (cytosol)
   Genes: UNIVERSAL

96. anteisoheptadecanoyl-cardiolipin synthase (rxn10338)
   2 Dianteisoheptadecanoylphosphatidylglycerol <-> Glycerol + Anteisoheptadecanoylcardiolipin (B. subtilis)  (cytosol)
   Genes: (peg.1195) or (peg.1939)

97. anteisopentadecanoyl-cardiolipin synthase (rxn10341)
   2 Dianteisopentadecanoylphosphatidylglycerol <-> Glycerol + Anteisopentadecanoylcardiolipin (B. subtilis)  (cytosol)
   Genes: (peg.1195) or (peg.1939)

98. stearoyl-cardiolipin synthase (rxn10336)
   2 Phosphatidylglycerol dioctadecanoyl <-> Glycerol + Stearoylcardiolipin (B. subtilis)  (cytosol)
   Genes: (peg.1195) or (peg.1939)

99. glycerol transport in/out via diffusion reversible (rxn05581)
   Glycerol [cytosol] <-> Glycerol [extracellular]
   Genes: peg.1173

100. myristoyl-cardiolipin synthase (rxn10335)
   2 Phosphatidylglycerol ditetradecanoyl <-> Glycerol + Myristoylcardiolipin (B. subtilis)  (cytosol)
   Genes: (peg.1195) or (peg.1939)

101. Unbranched cardiolipin synthesis (rxn12462)
   0.0002469 Palmitoylcardiolipin (B. subtilis) + 0.0002693 Myristoylcardiolipin (B. subtilis) + 0.000228 Stearoylcardiolipin (B. subtilis) <-> Unbranched cardiolipin  (cytosol)
   Genes: UNIVERSAL

102. Anteisobranched cardiolipin synthesis (rxn12464)
   0.0003556 Anteisoheptadecanoylcardiolipin (B. subtilis) + 0.0003864 Anteisopentadecanoylcardiolipin (B. subtilis) <-> Anteisobranched cardiolipin  (cytosol)
   Genes: UNIVERSAL

103. Lysophospholipase L1 (2-acylglycerophosphotidate, n-C12:0) (periplasm) (rxn08796), EC 3.1.1.5
   H2O + 1-dodecanoyl-sn-glycerol 3-phosphate <-> H+ + Glycerol-3-phosphate + ddca  (cytosol)
   Genes: peg.1176

104. Lysophospholipase L2 (2-acylglycerophosphotidate, n-C18:0) (rxn08822), EC 3.1.1.5
   H2O + 2-octadecanoyl-sn-glycerol 3-phosphate <-> H+ + Glycerol-3-phosphate + ocdca  (cytosol)
   Genes: peg.1176

105. myristoyl-glycerol-3-phosphate O-acyltransferase (rxn10203), EC 2.3.1.15
   Glycerol-3-phosphate + Myristoyl-CoA -> CoA + 1-tetradecanoyl-sn-glycerol 3-phosphate  (cytosol)
   Genes: peg.1228 and peg.1104

106. myristoyl-1-acylglycerol-3-phosphate O-acyltransferase (rxn10212), EC 2.3.1.51
   Myristoyl-CoA + 1-tetradecanoyl-sn-glycerol 3-phosphate -> CoA + 1,2-ditetradecanoyl-sn-glycerol 3-phosphate  (cytosol)
   Genes: peg.1571

107. CDP-diacylglycerol synthetase (n-C14:0) (rxn08307), EC 2.7.7.41
   CTP + 1,2-ditetradecanoyl-sn-glycerol 3-phosphate <-> PPi + CDP-1,2-ditetradecanoylglycerol  (cytosol)
   Genes: peg.1136

108. Phosphatidylglycerol synthase (n-C14:0) (rxn09109), EC 2.7.8.5
   Glycerol-3-phosphate + CDP-1,2-ditetradecanoylglycerol <-> CMP + Phosphatidylglycerophosphate ditetradecanoyl  (cytosol)
   Genes: peg.1158

109. Lysophospholipase L1 (2-acylglycerophosphotidate, n-C14:0) (periplasm) (rxn08797), EC 3.1.1.5
   H2O + 1-tetradecanoyl-sn-glycerol 3-phosphate <-> H+ + Glycerol-3-phosphate + Myristic acid  (cytosol)
   Genes: peg.1176

110. glycerol-3-phosphate acyltransferase (C16:0) (rxn08549), EC 2.3.1.15
   Glycerol-3-phosphate + Palmitoyl-ACP -> ACP + 1-hexadecanoyl-sn-glycerol 3-phosphate  (cytosol)
   Genes: peg.1228 and peg.1104

111. 13-methyl-tetra-decanoyl-ACP:[acyl-carrier-protein] transferase (rxn05453), EC 2.3.1.0
   CoA + 13-methyl-tetra-decanoyl-ACP <-> fa3coa + ACP  (cytosol)
   Genes: peg.1105

112. 12-methyl-tetra-decanoyl-ACP:[acyl-carrier-protein] transferase (rxn05451), EC 2.3.1.0
   CoA + 12-methyl-tetra-decanoyl-ACP <-> fa4coa + ACP  (cytosol)
   Genes: peg.1105

113. anteisopentadecanoyl-glycerol-3-phosphate O-acyltransferase (rxn10209), EC 2.3.1.15
   Glycerol-3-phosphate + fa4coa -> CoA + 1-anteisopentadecanoyl-sn-glycerol 3-phosphate  (cytosol)
   Genes: peg.1228 and peg.1104

114. anteisopentadecanoyl-1-acylglycerol-3-phosphate O-acyltransferase (rxn10218), EC 2.3.1.51
   fa4coa + 1-anteisopentadecanoyl-sn-glycerol 3-phosphate -> CoA + 1,2-dianteisopentadecanoyl-sn-glycerol 3-phosphate  (cytosol)
   Genes: peg.1571

115. anteisopentadecanoyl-phosphatidate cytidylyltransferase (rxn10224), EC 2.7.7.41
   CTP + 1,2-dianteisopentadecanoyl-sn-glycerol 3-phosphate <-> PPi + CDP-1,2-dianteisopentadecanoylglycerol  (cytosol)
   Genes: peg.1136

116. anteisopentadecanoyl-CDPdiacylglycerol:sn-glycerol-3-phosphate 3-phosphatidyltransferase (rxn10263), EC 2.7.8.5
   Glycerol-3-phosphate + CDP-1,2-dianteisopentadecanoylglycerol <-> CMP + Dianteisopentadecanoylphosphatidylglycerophosphate  (cytosol)
   Genes: peg.1158

117. 2-methylbutanoyl-CoA:[acyl-carrier-protein] transferase (rxn05358), EC 2.3.1.0
   2-Methylbutyryl-CoA + ACP <-> CoA + 2-methylbutyryl-ACP  (cytosol)
   Genes: peg.1105

118. 4-methyl-3-oxo-hexanoyl-ACP:malonyl-[acyl-carrier-protein] C-acyltransferase (decarboxylating) (rxn05359), EC 2.3.1.0
   H+ + Malonyl-acyl-carrierprotein- + 2-methylbutyryl-ACP -> CO2 + ACP + 4-methyl-3-oxo-hexanoyl-ACP  (cytosol)
   Genes: peg.832 and peg.832 and peg.833

119. tetradecanoyl-ACP:[acyl-carrier-protein] transferase (rxn05457), EC 2.3.1.1
   CoA + Myristoyl-ACP <-> Myristoyl-CoA + ACP  (cytosol)
   Genes: peg.1105

120. 14-methyl-hexa-decanoyl-ACP:[acyl-carrier-protein] transferase (rxn05452), EC 2.3.1.0
   CoA + 14-methyl-hexa-decanoyl-ACP <-> fa12coa + ACP  (cytosol)
   Genes: peg.1105

121. 15-methyl-hexa-decanoyl-ACP:[acyl-carrier-protein] transferase (rxn05454), EC 2.3.1.0
   CoA + 15-methyl-hexa-decanoyl-ACP <-> fa11coa + ACP  (cytosol)
   Genes: peg.1105

122. isoheptadecanoyl-1-acylglycerol-3-phosphate O-acyltransferase (rxn10214), EC 2.3.1.51
   fa11coa + 1-isoheptadecanoyl-sn-glycerol 3-phosphate -> CoA + 1,2-diisoheptadecanoyl-sn-glycerol 3-phosphate  (cytosol)
   Genes: peg.1571

123. isoheptadecanoyl-phosphatidate cytidylyltransferase (rxn10220), EC 2.7.7.41
   CTP + 1,2-diisoheptadecanoyl-sn-glycerol 3-phosphate <-> PPi + CDP-1,2-diisoheptadecanoylglycerol  (cytosol)
   Genes: peg.1136

124. isoheptadecanoyl-CDPdiacylglycerol-serine O-phosphatidyltransferase (rxn10226), EC 2.7.8.8
   L-Serine + CDP-1,2-diisoheptadecanoylglycerol -> CMP + H+ + Diisoheptadecanoylphosphatidylserine  (cytosol)
   Genes: INITIAL GAP FILLING

125. isoheptadecanoyl-phosphatidylserine decarboxylase (rxn10232), EC 4.1.1.65
   2 H+ + Diisoheptadecanoylphosphatidylserine <-> CO2 + Diisoheptadecanoylphosphatidylethanolamine  (cytosol)
   Genes: INITIAL GAP FILLING

126. Isobranched phosphatidylethanolamine synthesis (rxn12466)
   0.0003477 Diisoheptadecanoylphosphatidylethanolamine + 0.0003937 Diisotetradecanoylphosphatidylethanolamine + 0.0003771 Diisopentadecanoylphosphatidylethanolamine + 0.0003618 Diisohexadecanoylphosphatidylethanolamine <-> Isobranched phosphatidylethanolamine  (cytosol)
   Genes: UNIVERSAL

127. isoheptadecanoyl-glycerol-3-phosphate O-acyltransferase (rxn10205), EC 2.3.1.15
   Glycerol-3-phosphate + fa11coa -> CoA + 1-isoheptadecanoyl-sn-glycerol 3-phosphate  (cytosol)
   Genes: peg.1228 and peg.1104

128. stearyl-ACP:[acyl-carrier-protein] transferase (rxn05459), EC 2.3.1.3
   CoA + Octodecanoyl-ACP <-> strcoa + ACP  (cytosol)
   Genes: peg.1105

129. stearoyl-1-acylglycerol-3-phosphate O-acyltransferase (rxn10213), EC 2.3.1.51
   strcoa + 1-octadecanoyl-sn-glycerol 3-phosphate -> CoA + 1,2-dioctadecanoyl-sn-glycerol 3-phosphate  (cytosol)
   Genes: peg.1571

130. CDP-diacylglycerol synthetase (n-C18:0) (rxn08311), EC 2.7.7.41
   CTP + 1,2-dioctadecanoyl-sn-glycerol 3-phosphate <-> PPi + CDP-1,2-dioctadecanoylglycerol  (cytosol)
   Genes: peg.1136

131. stearoyl-glycerol-3-phosphate O-acyltransferase (rxn10204), EC 2.3.1.15
   Glycerol-3-phosphate + strcoa -> CoA + 1-octadecanoyl-sn-glycerol 3-phosphate  (cytosol)
   Genes: peg.1228 and peg.1104

132. Lysophospholipase L1 (2-acylglycerophosphotidate, n-C18:0) (periplasm) (rxn08801), EC 3.1.1.5
   H2O + 1-octadecanoyl-sn-glycerol 3-phosphate <-> H+ + Glycerol-3-phosphate + ocdca  (cytosol)
   Genes: peg.1176

133. Phosphatidylglycerol synthase (n-C16:0) (rxn09111), EC 2.7.8.5
   Glycerol-3-phosphate + CDP-1,2-dihexadecanoylglycerol <-> CMP + Phosphatidylglycerophosphate dihexadecanoyl  (cytosol)
   Genes: peg.1158

134. Lysophospholipase L2 (2-acylglycerophosphotidate, n-C18:0) (rxn10371), EC 3.1.1.5
   H2O + 2-octadecanoyl-sn-glycerol 3-phosphate <-> H+ + Glycerol-3-phosphate + ocdca_C18H35O2  (cytosol)
   Genes: peg.1176

135. glycerol-3-phosphate acyltransferase (C14:1) (rxn08548), EC 2.3.1.15
   Glycerol-3-phosphate + Tetradecenoyl-ACP -> ACP + 1-tetradec-7-enoyl-sn-glycerol 3-phosphate  (cytosol)
   Genes: peg.1228 and peg.1104

136. 1-tetradec-7-enoyl-sn-glycerol 3-phosphate O-acyltransferase (n-C14:1) (rxn08085), EC 2.3.1.51
   Tetradecenoyl-ACP + 1-tetradec-7-enoyl-sn-glycerol 3-phosphate -> ACP + 1,2-ditetradec-7-enoyl-sn-glycerol 3-phosphate  (cytosol)
   Genes: peg.1571

137. CDP-diacylglycerol synthetase (n-C14:1) (rxn08308), EC 2.7.7.41
   CTP + 1,2-ditetradec-7-enoyl-sn-glycerol 3-phosphate <-> PPi + CDP-1,2-ditetradec-7-enoylglycerol  (cytosol)
   Genes: peg.1136

138. Phosphatidylglycerol synthase (n-C14:1) (rxn09110), EC 2.7.8.5
   Glycerol-3-phosphate + CDP-1,2-ditetradec-7-enoylglycerol <-> CMP + Phosphatidylglycerophosphate ditetradec-7-enoyl  (cytosol)
   Genes: peg.1158

139. Lysophospholipase L1 (2-acylglycerophosphotidate, n-C14:1) (periplasm) (rxn08798), EC 3.1.1.5
   H2O + 1-tetradec-7-enoyl-sn-glycerol 3-phosphate <-> H+ + Glycerol-3-phosphate + tetradecenoate  (cytosol)
   Genes: peg.1176

140. glycerol-3-phosphate acyltransferase (C12:0) (rxn08546), EC 2.3.1.15
   Glycerol-3-phosphate + Dodecanoyl-ACP -> ACP + 1-dodecanoyl-sn-glycerol 3-phosphate  (cytosol)
   Genes: peg.1228 and peg.1104

141. 1-tetradecanoyl-sn-glycerol 3-phosphate O-acyltransferase (n-C12:0) (rxn08083), EC 2.3.1.51
   Dodecanoyl-ACP + 1-dodecanoyl-sn-glycerol 3-phosphate -> ACP + 1,2-didodecanoyl-sn-glycerol 3-phosphate  (cytosol)
   Genes: peg.1571